One subsystem of Path2Models BMID000000140722, a genome-scale metabolic model of Megasphaera elsdenii DSM 20460: 2 reactions and 4 genes.
The model assigns no subsystems; reactions are grouped by the KEGG pathway of their KEGG reaction, so a group may be only a fragment of its pathway. Arrows are two-way because the pipeline did not curate directions.

reaction | equation | compartment | EC | gene rule | PMID
L-Phenylalanine:2-oxoglutarate aminotransferase | 2-oxoglutarate + L-phenylalanine <-> keto-phenylpyruvate + L-glutamate | intracellular | 2.6.1.1, 2.6.1.24, 2.6.1.42, 2.6.1.5, 2.6.1.57, 2.6.1.58, 2.6.1.60, 2.6.1.7, 2.6.1.9 | MELS_0297 or MELS_2225 or MELS_0231 or MELS_1033 | -
L-phenylalanine:pyruvate aminotransferase | pyruvate + L-phenylalanine <-> keto-phenylpyruvate + L-alanine zwitterion | intracellular | 2.6.1.58 | MELS_0231 or MELS_0297 or MELS_1033 or MELS_2225 | -

Subsystem: Tropane, piperidine and pyridine alkaloid biosynthesis